manoli_sucrose (SBGlab/PROMICON): Arginine and proline metabolism
Organism: Pseudomonas putida KT2440
38 reactions and 49 genes.
The model file names no subsystems; reactions are grouped by the subsystem or pathway that their identifiers have in BiGG, VMH, KEGG or MetaCyc, so a group may be only a fragment of its pathway.

reaction | equation | compartment | EC | gene rule | PMID
ACODA: acetylornithine deacetylase | H2O + N2 Acetyl L ornithine → Acetate + Ornithine | cytosol | 3.5.1.14, 3.5.1.16 | PP_5186 or PP_1346 | -
ORNCD: ornithine cyclodeaminase | Ornithine → L_Proline + Ammonium | cytosol | 4.3.1.12 | PP_3190 or PP_3533 or PP_4431 | - Closed in the default model.
PROD2: Proline dehydrogenase | L_Proline + FAD → H + FADH2 + 1 Pyrroline 5 carboxylate | cytosol | 1.5.-.-, 1.5.99.8 | PP_4947 | -
P5CD: 1 pyrroline 5 carboxylate dehydrogenase | 2 H2O + NAD+ + 1 Pyrroline 5 carboxylate → H + Nicotinamide adenine dinucleotide reduced + L_Glutamate | cytosol | 1.2.1.88, 1.5.1.12 | PP_4947 | -
ACGS: N acetylglutamate synthase | Acetyl_CoA + L_Glutamate → H + Coenzyme_A + N Acetyl L glutamate | cytosol | 2.3.1.1 | PP_5185 | -
ACGK: acetylglutamate kinase | ATP + N Acetyl L glutamate → ADP + N Acetyl L glutamyl 5 phosphate | cytosol | 2.7.2.8 | PP_5289 | -
AGPR: N acetyl g glutamyl phosphate reductase | Phosphate + NADP+ + N Acetyl L glutamate 5 semialdehyde ⇌ H + Nicotinamide adenine dinucleotide phosphate reduced + N Acetyl L glutamyl 5 phosphate | cytosol | 1.2.1.38 | PP_3633 or PP_0432 | -
ACOTA: acetylornithine transaminase | 2_Oxoglutarate + N2 Acetyl L ornithine ⇌ L_Glutamate + N Acetyl L glutamate 5 semialdehyde | cytosol | 2.6.1.11 | PP_4481 | -
NACODA: N acetylornithine deacetylase | H2O + N Acetyl L glutamate 5 semialdehyde → Acetate + L Glutamate 5 semialdehyde | cytosol | - | PP_5186 | - Closed in the default model.
G5SADs: L glutamate 5 semialdehyde dehydratase spontaneous | L Glutamate 5 semialdehyde → H2O + H + 1 Pyrroline 5 carboxylate | cytosol | - | PP_s0001 | -
P5CR: pyrroline 5 carboxylate reductase | 2 H + Nicotinamide adenine dinucleotide phosphate reduced + 1 Pyrroline 5 carboxylate → NADP+ + L_Proline | cytosol | 1.5.1.2 | PP_5095 or PP_3778 | -
GLU5K: glutamate 5 kinase | ATP + L_Glutamate → ADP + L Glutamate 5 phosphate | cytosol | 2.7.2.11 | PP_0691 | -
G5SD: glutamate 5 semialdehyde dehydrogenase | H + Nicotinamide adenine dinucleotide phosphate reduced + L Glutamate 5 phosphate → Phosphate + NADP+ + L Glutamate 5 semialdehyde | cytosol | 1.2.1.41 | PP_4811 | -
UNK3: 2 keto 4 methylthiobutyrate transamination | L_Glutamate + 2 keto 4 methylthiobutyrate → 2_Oxoglutarate + L_Methionine | cytosol | 2.6.1.5, 2.6.1.57 | PP_3590 or PP_1972 | -
ABTA: 4 aminobutyrate transaminase | 4_Aminobutanoate + 2_Oxoglutarate → L_Glutamate + Succinic_semialdehyde | cytosol | 2.6.1.19 | PP_0214 or PP_4108 | -
SSALx: succinate semialdehyde dehydrogenase NAD | H2O + NAD+ + Succinic_semialdehyde → 2 H + Nicotinamide adenine dinucleotide reduced + Succinate | cytosol | 1.2.1.16, 1.2.1.24 | PP_3151 | -
SSALy: succinate semialdehyde dehydrogenase NADP | H2O + NADP+ + Succinic_semialdehyde → 2 H + Nicotinamide adenine dinucleotide phosphate reduced + Succinate | cytosol | 1.2.1.16, 1.2.1.79 | PP_0213 or PP_2488 or PP_3151 or PP_4422 | -
PTRCTA: Putrescine Transaminase | 2_Oxoglutarate + Putrescine → L_Glutamate + 4_Aminobutanal | cytosol | 2.6.1.29, 2.6.1.82 | PP_5182 or PP_2180 | -
ABUTD: Aminobutyraldehyde dehydrogenase | H2O + NAD+ + 4_Aminobutanal → 2 H + Nicotinamide adenine dinucleotide reduced + 4_Aminobutanoate | cytosol | 1.2.1.-, 1.2.1.19, 1.2.1.3 | PP_5278 or PP_1481 or PP_2801 | -
SOTA: Succinylornithine transaminase | 2_Oxoglutarate + N2 Succinyl L ornithine → L_Glutamate + N2 Succinyl L glutamate 5 semialdehyde | cytosol | 2.6.1.81 | PP_4481 | -
SGSAD: Succinylglutamic semialdehyde dehydrogenase | H2O + NAD+ + N2 Succinyl L glutamate 5 semialdehyde → 2 H + Nicotinamide adenine dinucleotide reduced + N2 Succinyl L glutamate | cytosol | 1.2.1.71 | PP_4478 | -
SGDS: Succinylglutamate desuccinylase | H2O + N2 Succinyl L glutamate → Succinate + L_Glutamate | cytosol | 3.5.1.96 | PP_4475 | -
ORNDC: Ornithine Decarboxylase | H + Ornithine → CO2 + Putrescine | cytosol | 4.1.1.17 | PP_0864 | -
AMPTASEPG: aminopeptidase pro gly | H2O + L_Prolinylglycine → L_Proline + Glycine | cytosol | - | PP_0980 or PP_2017 | -
ARGDCpp: arginine decarboxylase | H + L_Arginine → Agmatine + CO2 | periplasm | 4.1.1.19 | PP_0567 | -
ARGSS: argininosuccinate synthase | ATP + L_Aspartate + L_Citrulline → H + AMP + Diphosphate + N omega L Arginino succinate | cytosol | 6.3.4.5 | PP_1088 | -
ARGSL: argininosuccinate lyase | N omega L Arginino succinate ⇌ Fumarate + L_Arginine | cytosol | 4.3.2.1 | PP_0184 | -
ARGDC: arginine decarboxylase | H + L_Arginine → CO2 + Agmatine | cytosol | 4.1.1.19 | PP_0567 | -
AGMT: agmatinase | H2O + Agmatine → Putrescine + Urea | cytosol | 3.5.3.11 | PP_2196 | -
ARUH: L Arginine pyruvate transaminase | Pyruvate + L_Arginine ⇌ L_Alanine + 2_Oxoarginine | cytosol | 2.6.1.84 | PP_3721 | -
OARGDC: Oxoarginine decarboxylase | H + 2_Oxoarginine → CO2 + 4_Guanidinobutanal | cytosol | 4.1.1.75 | PP_1394 or PP_3723 | -
GDBTALDH: 4 Guanidinobutanoate | H2O + NAD+ + 4_Guanidinobutanal → 2 H + Nicotinamide adenine dinucleotide reduced + 4_Guanidinobutanoate | cytosol | 1.2.1.54 | PP_5278 | -
GUDBUTNAH: 4 guanidinobutanoate amidinohydrolase | H2O + 4_Guanidinobutanoate → 4_Aminobutanoate + Urea | cytosol | 3.5.3.7 | PP_4523 | -
AST: Arginine succinyltransferase | Succinyl_CoA + L_Arginine → H + Coenzyme_A + N2 Succinyl L arginine | cytosol | 2.3.1.109 | PP_4479 and PP_4480 | -
SADH: Succinylarginine dihydrolase | 2 H2O + 2 H + N2 Succinyl L arginine → 2 Ammonium + CO2 + N2 Succinyl L ornithine | cytosol | 3.5.3.23 | PP_4477 | -
CBPS: carbamoyl phosphate synthase glutamine hydrolysing | 2 ATP + H2O + Bicarbonate + L_Glutamine → 2 ADP + 2 H + Phosphate + L_Glutamate + Carbamoyl_phosphate | cytosol | 6.3.5.5 | PP_4723 and PP_4724 | -
MTRI: 5 methylthioribose 1 phosphate isomerase | 5 Methylthio 5 deoxy D ribose 1 phosphate ⇌ 5 Methylthio 5 deoxy D ribulose 1 phosphate | cytosol | 5.3.1.23 | PP_1766 | -
OCBT2i: ornithine carbamoyltransferase catabolic | H + Phosphate + L_Citrulline → Ornithine + Carbamoyl_phosphate | cytosol | - | PP_1000 | -

Genes: PP_0214, PP_4108, PP_5278, PP_1481, PP_2801, PP_5289, PP_5185, PP_5186, PP_1346, PP_4481, PP_2196, PP_3633, PP_0432, PP_0980, PP_2017, PP_0567, PP_0184, PP_1088, PP_3721, PP_4479, PP_4480, PP_4723, PP_4724, PP_s0001, PP_4811, PP_0691, PP_4523, PP_1766, PP_1394, PP_3723, PP_1000, PP_3190, PP_3533, PP_4431, PP_0864, PP_4947, PP_5095, PP_3778, PP_5182, PP_2180, PP_4477, PP_4475, PP_4478, PP_3151, PP_0213, PP_2488, PP_4422, PP_3590, PP_1972